Valine, leucine and isoleucine degradation in Yarrowia lipolytica CLIB122
Subsystem of blankName (bioengtaltech/eciYali5-GEM), a genome-scale metabolic model of Yarrowia lipolytica CLIB122. It holds 6 reactions and 6 genes.

1. 4-methyl-2-oxopentanoate dehydrogenase
   NAD [mitochondrion] + CoA [mitochondrion] + 4-methyl-2-oxopentanoate [mitochondrion] + 0.232919 prot_Q6C2U7 [cytoplasm] + 0.267428 prot_Q6C806 [cytoplasm] + 0.286635 prot_Q6C8C6 [cytoplasm] + 0.281095 prot_Q6C9S7 [cytoplasm] => 3-methylbutanoyl-CoA [mitochondrion] + NADH [mitochondrion] + CO2 [mitochondrion]
   Genes: YALI0D08690g and YALI0F05038g and YALI0D20768g and YALI0D23815g

2. 3-methylbutanoyl-CoA dehydrogenase;
   3-methylbutanoyl-CoA + FAD => 3-methylcrotonyl-CoA + FADH2  (mitochondrion)
   Genes: YALI0D12573g

3. 3-methylcrotonyl-CoA carboxylase
   3-methylcrotonyl-CoA [mitochondrion] + bicarbonate [mitochondrion] + ATP [mitochondrion] + 1.23646 prot_Q6CEM0 [cytoplasm] => 3-methylglutaconyl-CoA [mitochondrion] + ADP [mitochondrion] + phosphate [mitochondrion]
   Genes: YALI0B14619g

4. 3-methylglutaconyl-CoA dehydratase
   3-methylglutaconyl-CoA [mitochondrion] + H2O [mitochondrion] + 0.780944 prot_standard [cytoplasm] => 3-hydroxy-3-methylglutaryl-CoA [mitochondrion]

5. 3-methyl-2-oxopentanoate dehydrogenase
   NAD [mitochondrion] + 3-methyl-2-oxobutanoate [mitochondrion] + CoA [mitochondrion] + 0.223362 prot_Q6C2U7 [cytoplasm] + 0.256455 prot_Q6C806 [cytoplasm] + 0.274874 prot_Q6C8C6 [cytoplasm] + 0.269561 prot_Q6C9S7 [cytoplasm] => 2-methylpropanoyl-CoA [mitochondrion] + NADH [mitochondrion] + CO2 [mitochondrion]
   Genes: YALI0D08690g and YALI0F05038g and YALI0D20768g and YALI0D23815g

6. (S)3-methyl-2-oxopentanoate dehydrogenase
   NAD [mitochondrion] + (S)-3-methyl-2-oxopentanoate [mitochondrion] + CoA [mitochondrion] + 0.232919 prot_Q6C2U7 [cytoplasm] + 0.267428 prot_Q6C806 [cytoplasm] + 0.286635 prot_Q6C8C6 [cytoplasm] + 0.281095 prot_Q6C9S7 [cytoplasm] => (S)-2-methylbutanoyl-CoA [mitochondrion] + NADH [mitochondrion] + CO2 [mitochondrion]
   Genes: YALI0D08690g and YALI0F05038g and YALI0D20768g and YALI0D23815g